Nucleotide salvage pathway in Bacteroides sp D1
Subsystem of AGORA2 Bacteroides sp D1, a genome-scale metabolic model of Bacteroides sp D1, version 2.01. It holds 4 reactions and 3 genes.

1. Adenine Phosphoribosyltransferase, EC 2.4.2.7, 2.4.2.8
   Adenine + 5-Phospho-alpha-D-ribose 1-diphosphate => AMP + Diphosphate  (cytosol)
   Genes: 556258.5.peg.216
   Rhea 16612; KEGG R00190; MetaNetX MNXR95482

2. Guanine Phosphoribosyltransferase, EC 2.4.2.22, 2.4.2.7, 2.4.2.8
   Guanine + 5-Phospho-alpha-D-ribose 1-diphosphate => GMP + Diphosphate  (cytosol)
   Genes: 556258.5.peg.1888
   Rhea 25427; KEGG R01229; MetaNetX MNXR100409

3. Hypoxanthine Phosphoribosyltransferase (Hypoxanthine), EC 2.4.2.8
   Hypoxanthine + 5-Phospho-alpha-D-ribose 1-diphosphate => IMP + Diphosphate  (cytosol)
   Genes: 556258.5.peg.1888
   Rhea 17976; KEGG R01132; MetaNetX MNXR100752

4. uracil phosphoribosyltransferase, EC 2.4.2.9
   5-Phospho-alpha-D-ribose 1-diphosphate + uracil => Diphosphate + UMP  (cytosol)
   Genes: 556258.5.peg.680
   KEGG R00966; MetaNetX MNXR105142